Carbon metabolism - Erysipelothrix sp. HDW6C
KEGG pathway erd01200
Organism: Erysipelothrix sp. HDW6C (Prokaryotes > Bacteria > other Bacillota > Erysipelothrix)
Projected from a reference pathway through KEGG orthologs, so not all of it need apply to this organism.
Class: Pathway map

[Pentose phosphate pathway (Pentose phosphate cycle) (module M00004, complete in this genome)]
1) beta-D-Glucose 6-phosphate => D-Glucono-1,5-lactone 6-phosphate. beta-D-Glucose 6-phosphate + NADP+ <=> D-Glucono-1,5-lactone 6-phosphate + NADPH + H+ (R02736, EC 1.1.1.363, 1.1.1.49). Catalysed by glucose-6-phosphate 1-dehydrogenase: zwf (G7062_09230). Alternatively: beta-D-Glucose 6-phosphate + NAD+ <=> D-Glucono-1,5-lactone 6-phosphate + NADH + H+ (R10907, EC 1.1.1.363). Catalysed by glucose-6-phosphate 1-dehydrogenase: zwf.
2) D-Glucono-1,5-lactone 6-phosphate => 6-Phospho-D-gluconate. D-Glucono-1,5-lactone 6-phosphate + H2O <=> 6-Phospho-D-gluconate (R02035, EC 3.1.1.31). Catalysed by 6-phosphogluconolactonase: G7062_09680.
3) 6-Phospho-D-gluconate => D-Ribulose 5-phosphate. 6-Phospho-D-gluconate + NADP+ <=> D-Ribulose 5-phosphate + CO2 + NADPH + H+ (R01528, EC 1.1.1.44). Catalysed by 6-phosphogluconate dehydrogenase: gndA (G7062_09225). Alternatively: 6-Phospho-D-gluconate + NAD+ <=> D-Ribulose 5-phosphate + CO2 + NADH + H+ (R10221, EC 1.1.1.343). Catalysed by 6-phosphogluconate dehydrogenase: gndA.
4) D-Ribulose 5-phosphate <=> D-Xylulose 5-phosphate (R01529, EC 5.1.3.1). Catalysed by ribulose-phosphate 3-epimerase: rpe (G7062_07950).
5) From the product of step 3: D-Ribulose 5-phosphate <=> D-Ribose 5-phosphate. D-Ribose 5-phosphate <=> D-Ribulose 5-phosphate (R01056, EC 5.3.1.6). Catalysed by ribose 5-phosphate isomerase B: G7062_01085, G7062_07140, G7062_10255.
6) D-Ribose 5-phosphate + D-Xylulose 5-phosphate <=> Sedoheptulose 7-phosphate + D-Glyceraldehyde 3-phosphate. Sedoheptulose 7-phosphate + D-Glyceraldehyde 3-phosphate <=> D-Ribose 5-phosphate + D-Xylulose 5-phosphate (R01641, EC 2.2.1.1). Catalysed by transketolase: tkt (G7062_00855).
7) Sedoheptulose 7-phosphate + D-Glyceraldehyde 3-phosphate <=> D-Erythrose 4-phosphate + D-Fructose 6-phosphate (R08575, EC 2.2.1.2). Catalysed by transaldolase: G7062_02725.
8) D-Erythrose 4-phosphate + D-Xylulose 5-phosphate <=> D-Fructose 6-phosphate + D-Glyceraldehyde 3-phosphate. D-Fructose 6-phosphate + D-Glyceraldehyde 3-phosphate <=> D-Erythrose 4-phosphate + D-Xylulose 5-phosphate (R01067, EC 2.2.1.1). Catalysed by transketolase: tkt.
9) D-Fructose 6-phosphate <=> alpha-D-Glucose 6-phosphate. alpha-D-Glucose 6-phosphate <=> D-Fructose 6-phosphate (R13199, EC 5.3.1.9). Catalysed by glucose-6-phosphate isomerase: G7062_03030.
10) alpha-D-Glucose 6-phosphate <=> beta-D-Glucose 6-phosphate (R02739, EC 5.3.1.9). Catalysed by glucose-6-phosphate isomerase: G7062_03030.

[Glycolysis (Embden-Meyerhof pathway), glucose => pyruvate (module M00001, complete in this genome)]
1) alpha-D-Glucose => alpha-D-Glucose 6-phosphate. ATP + alpha-D-Glucose <=> ADP + alpha-D-Glucose 6-phosphate (R01786, EC 2.7.1.2). Catalysed by glucokinase: G7062_07835, G7062_10195.
2) alpha-D-Glucose 6-phosphate <=> D-Fructose 6-phosphate. Reaction R13199 (G7062_03030), as in step 9 of module M00004.
3) D-Fructose 6-phosphate => D-Fructose 1,6-bisphosphate. ATP + D-Fructose 6-phosphate <=> ADP + D-Fructose 1,6-bisphosphate (R00756, EC 2.7.1.11). Catalysed by 6-phosphofructokinase 1: pfkA (G7062_07845); ATP-dependent phosphofructokinase / diphosphate-dependent phosphofructokinase: G7062_06355.
4) D-Fructose 1,6-bisphosphate <=> Glycerone phosphate + D-Glyceraldehyde 3-phosphate (R01068, EC 4.1.2.13). Catalysed by fructose-bisphosphate aldolase, class I: G7062_03580; fructose-bisphosphate aldolase, class II: fba (G7062_01290), G7062_02740, G7062_07155, G7062_10285.
5) Glycerone phosphate <=> D-Glyceraldehyde 3-phosphate. D-Glyceraldehyde 3-phosphate <=> Glycerone phosphate (R01015, EC 5.3.1.1). Catalysed by triosephosphate isomerase (TIM): G7062_04640.
6) D-Glyceraldehyde 3-phosphate <=> 3-Phospho-D-glyceroyl phosphate. D-Glyceraldehyde 3-phosphate + Orthophosphate + NAD+ <=> 3-Phospho-D-glyceroyl phosphate + NADH + H+ (R01061, EC 1.2.1.12). Catalysed by glyceraldehyde 3-phosphate dehydrogenase (phosphorylating): gap (G7062_00570), gap (G7062_08360).
7) 3-Phospho-D-glyceroyl phosphate <=> 3-Phospho-D-glycerate. ATP + 3-Phospho-D-glycerate <=> ADP + 3-Phospho-D-glyceroyl phosphate (R01512, EC 2.7.2.3). Catalysed by phosphoglycerate kinase: G7062_04635.
8) 3-Phospho-D-glycerate <=> 2-Phospho-D-glycerate. 2-Phospho-D-glycerate <=> 3-Phospho-D-glycerate (R01518, EC 5.4.2.11, 5.4.2.12). Catalysed by 2,3-bisphosphoglycerate-dependent phosphoglycerate mutase: gpmA (G7062_09220); 2,3-bisphosphoglycerate-independent phosphoglycerate mutase: G7062_09275.
9) 2-Phospho-D-glycerate <=> Phosphoenolpyruvate. 2-Phospho-D-glycerate <=> Phosphoenolpyruvate + H2O (R00658, EC 4.2.1.11). Catalysed by enolase 1/2/3: eno (G7062_04645).
10) Phosphoenolpyruvate => Pyruvate. ATP + Pyruvate <=> ADP + Phosphoenolpyruvate (R00200, EC 2.7.1.40). Catalysed by pyruvate kinase: pyk (G7062_07840), pyk (G7062_08370).

[Cysteine biosynthesis, serine => cysteine (module M00021, complete in this genome)]
1) L-Serine => O-Acetyl-L-serine. L-Serine + Acetyl-CoA <=> O-Acetyl-L-serine + CoA (R00586, EC 2.3.1.30). Catalysed by serine O-acetyltransferase: cysE (G7062_09540).
2) O-Acetyl-L-serine + Hydrogen sulfide => L-Cysteine. O-Acetyl-L-serine + Hydrogen sulfide <=> L-Cysteine + Acetate (R00897, EC 2.5.1.47). Catalysed by cysteine synthase: cysK (G7062_09165).

[Phosphate acetyltransferase-acetate kinase pathway, acetyl-CoA => acetate (module M00579, complete in this genome)]
1) Acetyl-CoA <=> Acetyl phosphate. Acetyl-CoA + Orthophosphate <=> CoA + Acetyl phosphate (R00230, EC 2.3.1.8). Catalysed by phosphate acetyltransferase: pta (G7062_10595).
2) Acetyl phosphate <=> Acetate. ATP + Acetate <=> ADP + Acetyl phosphate (R00315, EC 2.7.2.1). Catalysed by acetate kinase: G7062_07370.

[Semi-phosphorylative Entner-Doudoroff pathway, gluconate => glycerate-3P (module M00308, partly present)]
1) D-Gluconic acid => 2-Dehydro-3-deoxy-D-gluconate. Reaction R01538. No gene is listed for this step.
2) 2-Dehydro-3-deoxy-D-gluconate => 2-Dehydro-3-deoxy-6-phospho-D-gluconate. ATP + 2-Dehydro-3-deoxy-D-gluconate <=> ADP + 2-Dehydro-3-deoxy-6-phospho-D-gluconate (R01541, EC 2.7.1.45). Catalysed by 2-dehydro-3-deoxygluconokinase: G7062_02780, G7062_02875, G7062_06105.
3) 2-Dehydro-3-deoxy-6-phospho-D-gluconate <=> D-Glyceraldehyde 3-phosphate + Pyruvate (R05605, EC 4.1.2.14). Catalysed by 2-dehydro-3-deoxyphosphogluconate aldolase / (4S)-4-hydroxy-2-oxoglutarate aldolase: G7062_02785, G7062_02870, G7062_03585, G7062_10110.
4) D-Glyceraldehyde 3-phosphate <=> 3-Phospho-D-glyceroyl phosphate. Reaction R01061 (gap), as in step 6 of module M00001.
5) 3-Phospho-D-glyceroyl phosphate <=> 3-Phospho-D-glycerate. Reaction R01512 (G7062_04635), as in step 7 of module M00001.

[Further reactions]
* Acetyl-CoA => Malonyl-CoA. ATP + Acetyl-CoA + HCO3- <=> ADP + Orthophosphate + Malonyl-CoA (R00742, EC 6.4.1.2). Catalysed by acetyl-CoA carboxylase, biotin carboxylase subunit: accC (G7062_05100); acetyl-CoA carboxylase carboxyl transferase subunit alpha: G7062_05110; acetyl-CoA carboxylase carboxyl transferase subunit beta: G7062_05105; acetyl-CoA carboxylase biotin carboxyl carrier protein: G7062_05095.
* Fumarate <=> (S)-Malate. (S)-Malate <=> Fumarate + H2O (R01082, EC 4.2.1.2). Catalysed by fumarate hydratase, class II: G7062_01065.
* Acetoacetyl-CoA <=> Acetyl-CoA. 2 Acetyl-CoA <=> CoA + Acetoacetyl-CoA (R00238, EC 2.3.1.9). Catalysed by acetyl-CoA C-acetyltransferase: G7062_01345.
* D-Erythrose 4-phosphate + Glycerone phosphate => Sedoheptulose 1,7-bisphosphate. Sedoheptulose 1,7-bisphosphate <=> Glycerone phosphate + D-Erythrose 4-phosphate (R01829, EC 4.1.2.13). Catalysed by fructose-bisphosphate aldolase, class I: G7062_03580; fructose-bisphosphate aldolase, class II: fba, G7062_02740, G7062_07155, G7062_10285.
* Glycine => L-Serine. 5,10-Methylenetetrahydrofolate + Glycine + H2O <=> Tetrahydrofolate + L-Serine (R00945, EC 2.1.2.1). Catalysed by glycine hydroxymethyltransferase: G7062_01080.
* Glycine => Ammonia. Glycine + Tetrahydrofolate + NAD+ <=> 5,10-Methylenetetrahydrofolate + Ammonia + CO2 + NADH + H+ (R01221, EC 1.4.1.27). Catalysed by dihydrolipoyl dehydrogenase: lpdA (G7062_09400).
* (S)-Malate <=> Pyruvate. (S)-Malate + NAD+ <=> Pyruvate + CO2 + NADH + H+ (R00214, EC 1.1.1.38). Catalysed by malate dehydrogenase (oxaloacetate-decarboxylating): G7062_01070.
* Formate + Tetrahydrofolate => 10-Formyltetrahydrofolate. Tetrahydrofolate + Formate + ATP <=> ADP + Orthophosphate + 10-Formyltetrahydrofolate (R00943, EC 6.3.4.3). Catalysed by formate--tetrahydrofolate ligase: G7062_05170.
* 10-Formyltetrahydrofolate => 5,10-Methenyltetrahydrofolate. 5,10-Methenyltetrahydrofolate + H2O <=> 10-Formyltetrahydrofolate + H+ (R01655, EC 3.5.4.9). Catalysed by methylenetetrahydrofolate dehydrogenase (NADP+) / methenyltetrahydrofolate cyclohydrolase: folD (G7062_01370).
* 5,10-Methenyltetrahydrofolate => 5,10-Methylenetetrahydrofolate. 5,10-Methylenetetrahydrofolate + NADP+ <=> 5,10-Methenyltetrahydrofolate + NADPH (R01220, EC 1.5.1.5). Catalysed by methylenetetrahydrofolate dehydrogenase (NADP+) / methenyltetrahydrofolate cyclohydrolase: folD.
* 3-Oxopropanoate => Acetyl-CoA. 3-Oxopropanoate + CoA + NAD+ <=> Acetyl-CoA + CO2 + NADH + H+ (R00705, EC 1.2.1.18, 1.2.1.27). Catalysed by malonate-semialdehyde dehydrogenase (acetylating) / methylmalonate-semialdehyde dehydrogenase: G7062_02720.
* 3-Oxopropanoate => Acetyl-CoA. 3-Oxopropanoate + CoA + NADP+ <=> Acetyl-CoA + CO2 + NADPH + H+ (R00706, EC 1.2.1.18). Catalysed by malonate-semialdehyde dehydrogenase (acetylating) / methylmalonate-semialdehyde dehydrogenase: G7062_02720.
* Oxaloacetate => Phosphoenolpyruvate. ATP + Oxaloacetate <=> ADP + Phosphoenolpyruvate + CO2 (R00341, EC 4.1.1.49). Catalysed by phosphoenolpyruvate carboxykinase (ATP): G7062_04435.
* Dihydrolipoylprotein => Lipoylprotein. Dihydrolipoylprotein + NAD+ <=> Lipoylprotein + NADH + H+ (R03815, EC 1.8.1.4). Catalysed by dihydrolipoyl dehydrogenase: lpdA.
* 3-Phosphonooxypyruvate => O-Phospho-L-serine. O-Phospho-L-serine + 2-Oxoglutarate <=> 3-Phosphonooxypyruvate + L-Glutamate (R04173, EC 2.6.1.52). Catalysed by phosphoserine aminotransferase: serC (G7062_02095).
* D-Ribose 5-phosphate <=> 5-Phospho-alpha-D-ribose 1-diphosphate. ATP + D-Ribose 5-phosphate <=> AMP + 5-Phospho-alpha-D-ribose 1-diphosphate (R01049, EC 2.7.6.1). Catalysed by ribose-phosphate pyrophosphokinase: G7062_01450, G7062_07300.
* Pyruvate => Acetyl-CoA. Pyruvate + CoA + NAD+ <=> Acetyl-CoA + CO2 + NADH + H+ (R00209, EC 1.2.1.104). Catalysed by pyruvate dehydrogenase E1 component subunit alpha: pdhA (G7062_09415); pyruvate dehydrogenase E1 component subunit beta: G7062_09410; dihydrolipoyl dehydrogenase: lpdA; pyruvate dehydrogenase E2 component (dihydrolipoyllysine-residue acetyltransferase): G7062_09405.
* Crotonoyl-CoA => Butanoyl-CoA. Butanoyl-CoA + NAD+ <=> Crotonoyl-CoA + NADH + H+ (R01171, EC 1.3.1.44). Catalysed by enoyl-[acyl-carrier protein] reductase / trans-2-enoyl-CoA reductase (NAD+): G7062_05090.
* 2-Oxoglutarate => Succinyl-CoA. 2-Oxoglutarate + CoA + NAD+ <=> Succinyl-CoA + CO2 + NADH + H+ (R08549, EC 1.2.1.105). Catalysed by dihydrolipoyl dehydrogenase: lpdA.
* alpha-D-Glucose 6-phosphate <=> beta-D-Fructose 6-phosphate (R02740, EC 5.3.1.9). Catalysed by glucose-6-phosphate isomerase: G7062_03030.
* L-Serine => Ammonia + Pyruvate. L-Serine <=> Pyruvate + Ammonia (R00220, EC 4.3.1.17). Catalysed by L-serine dehydratase: sdaAB (G7062_04705).
* Ammonia => Carbamoyl phosphate. ATP + Ammonia + HCO3- <=> ADP + Carbamoyl phosphate + H2O (R00150, EC 2.7.2.2). Catalysed by carbamate kinase: G7062_03465.

[Modules complete in this genome]
* Cysteine biosynthesis, serine => cysteine (M00021)
* Glycolysis, core module involving three-carbon compounds (M00002)
* Pentose phosphate pathway (Pentose phosphate cycle) (M00004)
* PRPP biosynthesis, ribose-5P => PRPP (M00005)
* Pentose phosphate pathway, oxidative phase, glucose-6P => ribulose-5P (M00006)
* Glycolysis (Embden-Meyerhof pathway), glucose => pyruvate (M00001)
* Pentose phosphate pathway, non-oxidative phase, fructose-6P => ribose-5P (M00007)
* Phosphate acetyltransferase-acetate kinase pathway, acetyl-CoA => acetate (M00579)
* Pyruvate oxidation, pyruvate => acetyl-CoA (M00307)
